Cardiolipin Biosynthesis CL(10:0/16:1(9Z)/20:1(13Z)/26:1(11Z)) (SMP0004795, PW005593)

Organism: Saccharomyces cerevisiae
Category: Metabolite Pathway / Metabolic

Description
The biosynthesis of cardiolipin (CL) begins in the endoplasmic reticulum. Glycerone phosphate interacts with an NADPH resulting in the release of NADP and glycerol 3-phosphate. Glycerol 3-phosphate reacts with glycerol-3-phosphate O-acyltransferase resulting in the release of 1-acyl-sn-glycerol 3-phosphate (lysophosphatidic acid or LysoPA). The resulting compound reacts with an acyl-CoA via lysophosphatidate acyltransferase, resulting in the release of a phosphatidic acid (PA or 1,2-diacyl-sn-glycerol 3-phosphate). Phosphatidic acid is transported to the mitochondrial outer membrane. Once in, it gets transported into the mitochondrial inner membrane. The phosphatidic acid reacts with cytidine triphosphate through a phosphatidate cytidyltransferase resulting in the release of a CDP-diacylglycerol (CDP-DG). The resulting compound reacts with a glycerol 3-phosphate through a CDP-diacylglycerol-glycerol-3-phosphate 3-phosphatidyltransferase resulting in the release of cytidine monophosphate and phosphatidylglycerophosphate (PGP). PGP reacts with phosphatidylglycerophosphatase GEP4 resulting in the release of phosphatidylglycerol (PG). PG reacts with a CDP-DG through a cardiolipin synthase resulting in the release of CL and cytidine monophosphate. Cardiolipin remodelling begins with the removal of an acyl chain to form 1-monolysocardiolipin (1-MLCL) via the lipase Cld1p. This is followed by the enzyme Taz1p transferring an acyl chain from a phospholipid (e.g. phosphatidylcholine) to reform cardiolipin.

Proteins
Glycerol-3-phosphate O-acyltransferase 2 (GPT2, P36148); Glycerol-3-phosphate O-acyltransferase 1 (SCT1, P32784); acyl-CoA:lyso-phospholipid acyltransferase (ALE1, Q08548); Probable 1-acyl-sn-glycerol-3-phosphate acyltransferase (SLC1, P33333); Lipase 4 (TGL4, P36165); Lysophosphatidic acid:oleoyl-CoA acyltransferase 1 (LOA1, Q06508); Lipase 5 (TGL5, Q12043); CDP-diacylglycerol--glycerol-3-phosphate 3-phosphatidyltransferase (PGS1, P25578); Phosphatidate cytidylyltransferase, mitochondrial (TAM41, P53230); Phosphatidylglycerophosphatase GEP4, mitochondrial (GEP4, P38812); Protein UPS1, mitochondrial (UPS1, Q05776); Mitochondrial distribution and morphology protein 34 (MDM34, P53083); Phosphatidate cytidylyltransferase (CDS1, P38221); Mitochondrial distribution and morphology protein 35 (MDM35, O60200); Maintenance of mitochondrial morphology protein 1 (MMM1, P41800); Mitochondrial distribution and morphology protein 10 (MDM10, P18409); Mitochondrial distribution and morphology protein 12 (MDM12, Q92328); Cardiolipin synthase (CMP-forming) (CRD1, Q07560); lipase Cldp1 (CENPK1137D_3078, N1P9W4); transacylase Taz1p (CENPK1137D_1833, N1NWI7)

Metabolites
(2E)-Hexadecenoyl-CoA; 1-MLCL(0:0/10:0/16:1(9Z)/20:1(13Z)); 1-palmitoylglycerol 3-phosphate; 2-MLCL(16:0/16:0/16:0/0:0); CDP-DG(10:0/16:1(9Z)); CDP-DG(20:1(13Z)/26:1(11Z)); CL(10:0/16:1(9Z)/20:1(13Z)/26:1(11Z)); Coenzyme A; Cytidine monophosphate; Cytidine triphosphate; Glycerol 3-phosphate; Glycerone phosphate; Hydrogen Ion; NADP; NADPH; PA(10:0/16:1(9Z)); PG(16:0/16:0); PGP(16:0/16:0); Palmityl-CoA; Phosphate; Pyrophosphate; Water

Reactions
1. Hydrogen Ion + Glycerone phosphate + NADPH => NADP + Glycerol 3-phosphate
2. (2E)-Hexadecenoyl-CoA + Glycerol 3-phosphate => Coenzyme A + 1-palmitoylglycerol 3-phosphate; catalyst: Glycerol-3-phosphate O-acyltransferase (GPT2, SCT1)
3. Palmityl-CoA + 1-palmitoylglycerol 3-phosphate => Coenzyme A + PA(10:0/16:1(9Z)); catalyst: oleoyl-CoA: lysophosphatidate acyltransferase (LOA1, ALE1, TGL4, SLC1, TGL5)
4. Transport: PA(10:0/16:1(9Z)) [Mitochondrial Outer Membrane] => PA(10:0/16:1(9Z)) [Inner Membrane]; transporter: Ups1/Mdm35p heterodimer (UPS1, MDM35)
5. Transport: PA(10:0/16:1(9Z)) [Endoplasmic Reticulum] => PA(10:0/16:1(9Z)) [Mitochondrial Outer Membrane]; transporter: ERMES COMPLEX (MMM1, MDM12, MDM10, MDM34)
6. PA(10:0/16:1(9Z)) + Cytidine triphosphate + Hydrogen Ion => CDP-DG(10:0/16:1(9Z)) + Pyrophosphate; catalyst: Phosphatidate cytidylyltransferase (CDS1, TAM41); EC 2.7.7.41
7. CDP-DG(10:0/16:1(9Z)) + Glycerol 3-phosphate => Cytidine monophosphate + PGP(16:0/16:0) + Hydrogen Ion; catalyst: CDP-diacylglycerol--glycerol-3-phosphate 3-phosphatidyltransferase (PGS1); EC 2.7.8.5
8. Water + PGP(16:0/16:0) => PG(16:0/16:0) + Phosphate; catalyst: Phosphatidylglycerophosphatase GEP4, mitochondrial (GEP4); EC 3.1.3.27
9. PG(16:0/16:0) + CDP-DG(20:1(13Z)/26:1(11Z)) => Cytidine monophosphate + Hydrogen Ion + CL(10:0/16:1(9Z)/20:1(13Z)/26:1(11Z)); catalyst: Cardiolipin synthase (CMP-forming) (CRD1); EC 2.7.8.41
10. CL(10:0/16:1(9Z)/20:1(13Z)/26:1(11Z)) => CL(10:0/16:1(9Z)/20:1(13Z)/26:1(11Z)) (the change is not specified)
11. CL(10:0/16:1(9Z)/20:1(13Z)/26:1(11Z)) => 1-MLCL(0:0/10:0/16:1(9Z)/20:1(13Z)); catalyst: lipase Cldp1 (CENPK1137D_3078)
12. 1-MLCL(0:0/10:0/16:1(9Z)/20:1(13Z)) => 2-MLCL(16:0/16:0/16:0/0:0)
13. 2-MLCL(16:0/16:0/16:0/0:0) => 2-MLCL(16:0/16:0/16:0/0:0) (the change is not specified)
14. 2-MLCL(16:0/16:0/16:0/0:0) => CL(10:0/16:1(9Z)/20:1(13Z)/26:1(11Z)); catalyst: transacylase Taz1p (CENPK1137D_1833)

References
PMID 8196651, PMID 7961476, PMID 15210723, PMID 7476212, PMID 8789261, PMID 9169874, PMID 11544256, PMID 8196765, PMID 24374639, PMID 7608137, PMID 1332308, PMID 8972579, PMID 8203164